Reactions with no subsystem in an organism or community that the file does not name (part 1 of 3)
Subsystem of S24_minglc_871_04-11-2021 (andreas-wagner-uzh/community-assembly-2022), a genome-scale metabolic model of an organism or community that the file does not name. It holds 749 reactions.

1. ijo1366_ECOLI_1233_NTD8pp
   H2O + dGMP → Phosphate + Deoxyguanosine  (periplasm)

2. ijo1366_ECOLI_1177_FEROpp
   O2 + 4 Fe2+ + 4 H+ → 2 H2O + 4 fe3  (periplasm)

3. ijo1366_ECOLI_1274_PEAMNOpp
   H2O + O2 + peamn → h2o2 + pacald + nh4  (periplasm)

4. ijo1366_ECOLI_1251_GLUNpp
   H2O + gln-L → glu-L + nh4  (periplasm)

5. ijo1366_ECOLI_1232_NTD3pp
   H2O + dcmp → Phosphate + dcyt  (periplasm)

6. ijo1366_ECOLI_1308_PLIPA1E180pp
   H2O + pe180 → 2agpe180 + H+ + ocdca  (periplasm)

7. ijo1366_ECOLI_1252_G2PPpp
   H2O + glyc2p → Phosphate + glyc  (periplasm)

8. ijo1366_ECOLI_1169_CLPNS140pp
   2 pg140 ⇌ glyc + clpn140  (periplasm)

9. ijo1366_ECOLI_1170_CLPNS141pp
   2 pg141 ⇌ glyc + clpn141  (periplasm)

10. ijo1366_ECOLI_1173_CLPNS180pp
   2 pg180 ⇌ glyc + clpn180  (periplasm)

11. ijo1366_ECOLI_1168_CLPNS120pp
   2 pg120 ⇌ glyc + clpn120  (periplasm)

12. ijo1366_ECOLI_1174_CLPNS181pp
   2 pg181 ⇌ glyc + clpn181  (periplasm)

13. ijo1366_ECOLI_1172_CLPNS161pp
   2 pg161 ⇌ glyc + clpn161  (periplasm)

14. ijo1366_ECOLI_1171_CLPNS160pp
   2 pg160 ⇌ glyc + clpn160  (periplasm)

15. ijo1366_ECOLI_1222_CLPNH160pp
   H2O + clpn160 → H+ + pa160 + pg160  (periplasm)

16. ijo1366_ECOLI_1285_PAPA160pp
   H2O + pa160 → 12dgr160 + Phosphate  (periplasm)

17. ijo1366_ECOLI_1286_PLIPA2A160pp
   H2O + pa160 → 1hdecg3p + H+ + hdca  (periplasm)

18. ijo1366_ECOLI_1196_LPLIPAL1A160pp
   1hdecg3p + H2O → H+ + glyc3p + hdca  (periplasm)

19. ijo1366_ECOLI_1287_PLIPA1A160pp
   H2O + pa160 → 2hdecg3p + hdca  (periplasm)

20. ijo1366_ECOLI_1317_PLIPA2G160pp
   H2O + pg160 → 1agpg160 + H+ + hdca  (periplasm)

21. ijo1366_ECOLI_1190_LPLIPAL1G160pp
   1agpg160 + H2O → H+ + hdca + g3pg  (periplasm)

22. ijo1366_ECOLI_1245_GPDDA4pp
   H2O + g3pg → H+ + glyc3p + glyc  (periplasm)

23. ijo1366_ECOLI_1318_PLIPA1G160pp
   H2O + pg160 → 2agpg160 + H+ + hdca  (periplasm)

24. E. coli biomass objective function (iJO1366) - WT - with 53.95 GAM estimate
   0.000223 2-Demethylmenaquinol 8 [cytosol] + 2.5e-05 [2Fe-2S] iron-sulfur cluster [cytosol] + 0.000248 [4Fe-4S] iron-sulfur cluster [cytosol] + 48.7529 H2O [cytosol] + 54.12 ATP [cytosol] + 0.001787 NAD [cytosol] + 4.5e-05 NADH [cytosol] + 0.000335 NADPH [cytosol] + 0.000112 NADP [cytosol] + 0.000168 CoA [cytosol] + 0.000223 FAD [cytosol] + 0.000223 Pyridoxal phosphate [cytosol] + 0.000223 S-Adenosyl-L-methionine [cytosol] + 0.006388 Fe2+ [cytosol] + 0.000279 Acetyl-CoA [cytosol] + 0.255712 L-Glutamate [cytosol] + 0.000223 Heme [cytosol] + 0.000658 Manganese [cytosol] + 0.595297 Glycine [cytosol] + 0.000324 Zn2+ [cytosol] + 0.499149 L-Alanine [cytosol] + 0.209121 GTP [cytosol] + 0.333448 L-Lysine [cytosol] + 0.234232 L-Aspartate [cytosol] + 0.000223 GSH [cytosol] + 0.004126 Sulfate [cytosol] + 0.28742 L-Arginine [cytosol] + 0.129799 CTP [cytosol] + 0.255712 L-Glutamine [cytosol] + 0.209684 L-Serine [cytosol] + 0.000223 TPP [cytosol] + 0.149336 L-Methionine [cytosol] + 0.140101 UTP [cytosol] + 0.004952 Ca2+ [cytosol] + 0.055234 L-Tryptophan [cytosol] + 0.180021 L-Phenylalanine [cytosol] + 0.133993 L-Tyrosine [cytosol] + 3.1e-05 Malonyl-CoA [cytosol] + 9.8e-05 Succinyl-CoA [cytosol] + 0.088988 L-Cysteine [cytosol] + 0.000223 Tetrahydrofolate [cytosol] + 2e-06 btn [cytosol] + 0.437778 L-Leucine [cytosol] + 0.024805 dATP [cytosol] + 0.03327 Putrescine [cytosol] + 0.092056 L-Histidine [cytosol] + 0.000223 5-10-Methylenetetrahydrofolate [cytosol] + 0.214798 L-Proline [cytosol] + 0.234232 L-Asparagine [cytosol] + 2.4e-05 Co2+ [cytosol] + 0.154187 glycogen [cytosol] + 0.411184 L-Valine [cytosol] + 0.246506 L-Threonine [cytosol] + 0.000223 adocbl [cytosol] + 0.000223 10-Formyltetrahydrofolate [cytosol] + 0.18569 K+ [cytosol] + 0.000223 chor [cytosol] + 0.000223 Riboflavin [cytosol] + 0.025612 dGTP [cytosol] + 0.000307 ni2 [cytosol] + 0.008253 Mg [cytosol] + 0.006744 Spermidine [cytosol] + 0.000223 QH2 [cytosol] + 0.282306 L-Isoleucine [cytosol] + 0.000223 5mthf [cytosol] + 0.025612 dCTP [cytosol] + 0.024805 TTP [cytosol] + 0.004952 cl [cytosol] + 0.000223 Siroheme [cytosol] + 0.012379 NH3 [cytosol] + 5.5e-05 udcpdp [cytosol] + 0.000223 Menaquinol [cytosol] + 7e-06 Molybdate [cytosol] + 0.000116 Bis-molybdopterin guanine dinucleotide [cytosol] + 0.002944 clpn160 [periplasm] + 0.00229 clpn161 [periplasm] + 0.00118 clpn181 [periplasm] + 0.008151 colipa [extracellular space] + 0.000674 cu2 [cytosol] + 0.000223 Enterochelin [cytosol] + 0.007428 fe3 [cytosol] + 0.000223 Heme O C49H56FeN4O5 [cytosol] + 3e-06 Lipoate (protein bound) [cytosol] + 7e-06 Molybdopterin cytosine dinucleotide [cytosol] + 7e-06 Molybdopterin guanine dinucleotide [cytosol] + 0.001345 murein3p3p [periplasm] + 0.000605 murein3px4p [periplasm] + 0.005381 murein4p4p [periplasm] + 0.005448 murein4px4p [periplasm] + 0.000673 murein4px4px4p [periplasm] + 0.012366 Phosphatidylethanolamine (dihexadecanoyl, n-C16:0) [cytosol] + 0.031798 pe160 [periplasm] + 0.009618 Phosphatidylethanolamine (dihexadec-9enoyl, n-C16:1) [cytosol] + 0.024732 pe161 [periplasm] + 0.004957 Phosphatidylethanolamine (dioctadec-11-enoyl, n-C18:1) [cytosol] + 0.012747 pe181 [periplasm] + 0.005707 Phosphatidylglycerol (dihexadecanoyl, n-C16:0) [cytosol] + 0.004892 pg160 [periplasm] + 0.004439 Phosphatidylglycerol (dihexadec-9-enoyl, n-C16:1) [cytosol] + 0.003805 pg161 [periplasm] + 0.002288 Phosphatidylglycerol (dioctadec-11-enoyl, n-C18:1) [cytosol] + 0.001961 pg181 [periplasm] → 53.95 ADP [cytosol] + 53.9459 Phosphate [cytosol] + 0.749831 PPi [cytosol] + 53.95 H+ [cytosol]

25. ijo1366_ECOLI_1223_CLPNH161pp
   H2O + clpn161 → H+ + pa161 + pg161  (periplasm)

26. ijo1366_ECOLI_1288_PAPA161pp
   H2O + pa161 → 12dgr161 + Phosphate  (periplasm)

27. ijo1366_ECOLI_1290_PLIPA1A161pp
   H2O + pa161 → 2hdec9eg3p + hdcea  (periplasm)

28. ijo1366_ECOLI_1289_PLIPA2A161pp
   H2O + pa161 → 1hdec9eg3p + H+ + hdcea  (periplasm)

29. ijo1366_ECOLI_1195_LPLIPAL1A161pp
   1hdec9eg3p + H2O → H+ + glyc3p + hdcea  (periplasm)

30. ijo1366_ECOLI_1320_PLIPA1G161pp
   H2O + pg161 → 2agpg161 + H+ + hdcea  (periplasm)

31. ijo1366_ECOLI_1319_PLIPA2G161pp
   H2O + pg161 → 1agpg161 + H+ + hdcea  (periplasm)

32. ijo1366_ECOLI_1191_LPLIPAL1G161pp
   1agpg161 + H2O → H+ + g3pg + hdcea  (periplasm)

33. ijo1366_ECOLI_1225_CLPNH181pp
   H2O + clpn181 → H+ + pa181 + pg181  (periplasm)

34. ijo1366_ECOLI_1294_PAPA181pp
   H2O + pa181 → 12dgr181 + Phosphate  (periplasm)

35. ijo1366_ECOLI_1295_PLIPA2A181pp
   H2O + pa181 → 1odec11eg3p + H+ + ocdcea  (periplasm)

36. ijo1366_ECOLI_1197_LPLIPAL1A181pp
   1odec11eg3p + H2O → H+ + glyc3p + ocdcea  (periplasm)

37. ijo1366_ECOLI_1296_PLIPA1A181pp
   H2O + pa181 → 2odec11eg3p + ocdcea  (periplasm)

38. ijo1366_ECOLI_1324_PLIPA1G181pp
   H2O + pg181 → 2agpg181 + H+ + ocdcea  (periplasm)

39. ijo1366_ECOLI_1323_PLIPA2G181pp
   H2O + pg181 → 1agpg181 + H+ + ocdcea  (periplasm)

40. ijo1366_ECOLI_1193_LPLIPAL1G181pp
   1agpg181 + H2O → H+ + g3pg + ocdcea  (periplasm)

41. ijo1366_ECOLI_1219_CLPNH120pp
   H2O + clpn120 → H+ + pa120 + pg120  (periplasm)

42. ijo1366_ECOLI_1277_PLIPA2A120pp
   H2O + pa120 → 1ddecg3p + H+ + ddca  (periplasm)

43. ijo1366_ECOLI_1194_LPLIPAL1A120pp
   1ddecg3p + H2O → H+ + glyc3p + ddca  (periplasm)

44. ijo1366_ECOLI_1278_PLIPA1A120pp
   H2O + pa120 → 2ddecg3p + ddca  (periplasm)

45. ijo1366_ECOLI_1276_PAPA120pp
   H2O + pa120 → 12dgr120 + Phosphate  (periplasm)

46. ijo1366_ECOLI_1311_PLIPA2G120pp
   H2O + pg120 → 1agpg120 + H+ + ddca  (periplasm)

47. ijo1366_ECOLI_1187_LPLIPAL1G120pp
   1agpg120 + H2O → H+ + ddca + g3pg  (periplasm)

48. ijo1366_ECOLI_1312_PLIPA1G120pp
   H2O + pg120 → 2agpg120 + H+ + ddca  (periplasm)

49. ijo1366_ECOLI_1224_CLPNH180pp
   H2O + clpn180 → H+ + pa180 + pg180  (periplasm)

50. ijo1366_ECOLI_1292_PLIPA2A180pp
   H2O + pa180 → 1odecg3p + H+ + ocdca  (periplasm)

51. ijo1366_ECOLI_1198_LPLIPAL1A180pp
   1odecg3p + H2O → H+ + glyc3p + ocdca  (periplasm)

52. ijo1366_ECOLI_1293_PLIPA1A180pp
   H2O + pa180 → 2odecg3p + ocdca  (periplasm)

53. ijo1366_ECOLI_1291_PAPA180pp
   H2O + pa180 → 12dgr180 + Phosphate  (periplasm)

54. ijo1366_ECOLI_1322_PLIPA1G180pp
   H2O + pg180 → 2agpg180 + H+ + ocdca  (periplasm)

55. ijo1366_ECOLI_1321_PLIPA2G180pp
   H2O + pg180 → 1agpg180 + H+ + ocdca  (periplasm)

56. ijo1366_ECOLI_1192_LPLIPAL1G180pp
   1agpg180 + H2O → H+ + ocdca + g3pg  (periplasm)

57. ijo1366_ECOLI_1221_CLPNH141pp
   H2O + clpn141 → H+ + pa141 + pg141  (periplasm)

58. ijo1366_ECOLI_1282_PAPA141pp
   H2O + pa141 → 12dgr141 + Phosphate  (periplasm)

59. ijo1366_ECOLI_1283_PLIPA2A141pp
   H2O + pa141 → 1tdec7eg3p + H+ + ttdcea  (periplasm)

60. ijo1366_ECOLI_1199_LPLIPAL1A141pp
   1tdec7eg3p + H2O → H+ + glyc3p + ttdcea  (periplasm)

61. ijo1366_ECOLI_1284_PLIPA1A141pp
   H2O + pa141 → 2tdec7eg3p + ttdcea  (periplasm)

62. ijo1366_ECOLI_1316_PLIPA1G141pp
   H2O + pg141 → 2agpg141 + H+ + ttdcea  (periplasm)

63. ijo1366_ECOLI_1315_PLIPA2G141pp
   H2O + pg141 → 1agpg141 + H+ + ttdcea  (periplasm)

64. ijo1366_ECOLI_1189_LPLIPAL1G141pp
   1agpg141 + H2O → H+ + g3pg + ttdcea  (periplasm)

65. ijo1366_ECOLI_1220_CLPNH140pp
   H2O + clpn140 → H+ + pa140 + pg140  (periplasm)

66. ijo1366_ECOLI_1279_PAPA140pp
   H2O + pa140 → 12dgr140 + Phosphate  (periplasm)

67. ijo1366_ECOLI_1281_PLIPA1A140pp
   H2O + pa140 → 2tdecg3p + ttdca  (periplasm)

68. ijo1366_ECOLI_1280_PLIPA2A140pp
   H2O + pa140 → 1tdecg3p + H+ + ttdca  (periplasm)

69. ijo1366_ECOLI_1200_LPLIPAL1A140pp
   1tdecg3p + H2O → H+ + glyc3p + ttdca  (periplasm)

70. ijo1366_ECOLI_1313_PLIPA2G140pp
   H2O + pg140 → 1agpg140 + H+ + ttdca  (periplasm)

71. ijo1366_ECOLI_1188_LPLIPAL1G140pp
   1agpg140 + H2O → H+ + g3pg + ttdca  (periplasm)

72. ijo1366_ECOLI_1314_PLIPA1G140pp
   H2O + pg140 → 2agpg140 + H+ + ttdca  (periplasm)

73. ijo1366_ECOLI_1275_TYROXDApp
   H2O + O2 + tym → h2o2 + nh4 + 4hoxpacd  (periplasm)

74. ijo1366_ECOLI_1307_PLIPA2E180pp
   H2O + pe180 → 1agpe180 + H+ + ocdca  (periplasm)

75. ijo1366_ECOLI_1185_LPLIPAL1E180pp
   1agpe180 + H2O → H+ + Glycerophosphoethanolamine + ocdca  (periplasm)

76. ijo1366_ECOLI_1244_GPDDA2pp
   H2O + Glycerophosphoethanolamine → H+ + glyc3p + etha  (periplasm)

77. ijo1366_ECOLI_1217_ARGDCpp
   arg-L + H+ → co2 + agm  (periplasm)

78. ijo1366_ECOLI_1299_PLIPA2E140pp
   H2O + pe140 → 1agpe140 + H+ + ttdca  (periplasm)

79. ijo1366_ECOLI_1181_LPLIPAL1E140pp
   1agpe140 + H2O → H+ + Glycerophosphoethanolamine + ttdca  (periplasm)

80. ijo1366_ECOLI_1334_R5PPpp
   H2O + r5p → Phosphate + rib-D  (periplasm)

81. ijo1366_ECOLI_1255_NTP3pp
   H2O + gtp → Phosphate + gdp + H+  (periplasm)

82. ijo1366_ECOLI_2083_LIPAHTex
   h + hdca + lipa → h2o + halipa  (extracellular space)

83. ijo1366_ECOLI_1353_MCTP1App
   murein5p5p → ala-D + murein5px4p  (periplasm)

84. ECOLI_1_Biomass
   H2O [cytosol] + ATP [cytosol] + NAD [cytosol] + NADP [cytosol] + CoA [cytosol] + FAD [cytosol] + Pyridoxal phosphate [cytosol] + S-Adenosyl-L-methionine [cytosol] + Fe2+ [cytosol] + L-Glutamate [cytosol] + Heme [cytosol] + Manganese [cytosol] + Glycine [cytosol] + Zn2+ [cytosol] + L-Alanine [cytosol] + GTP [cytosol] + L-Lysine [cytosol] + L-Aspartate [cytosol] + Sulfate [cytosol] + L-Arginine [cytosol] + CTP [cytosol] + L-Glutamine [cytosol] + L-Serine [cytosol] + TPP [cytosol] + L-Methionine [cytosol] + UTP [cytosol] + Ca2+ [cytosol] + L-Tryptophan [cytosol] + L-Phenylalanine [cytosol] + L-Tyrosine [cytosol] + L-Cysteine [cytosol] + Tetrahydrofolate [cytosol] + C00115 [cytosol] + L-Leucine [cytosol] + dATP [cytosol] + L-Histidine [cytosol] + 5-10-Methylenetetrahydrofolate [cytosol] + L-Proline [cytosol] + L-Asparagine [cytosol] + Co2+ [cytosol] + L-Valine [cytosol] + L-Threonine [cytosol] + 10-Formyltetrahydrofolate [cytosol] + K+ [cytosol] + Riboflavin [cytosol] + dGTP [cytosol] + Mg [cytosol] + L-Isoleucine [cytosol] + dCTP [cytosol] + TTP [cytosol] + Siroheme [cytosol] + NH3 [cytosol] + C03543 [cytosol] + 2-Octaprenyl-6-hydroxyphenol [cytosol] + kdo2-lipid iva [extracellular space] + Molybdate [cytosol] + cu2 [cytosol] + fe3 [cytosol] + murein5px4p [periplasm] + Phosphatidylethanolamine (dihexadecanoyl, n-C16:0) [cytosol] + pe160 [periplasm] + Phosphatidylethanolamine (dihexadec-9enoyl, n-C16:1) [cytosol] + pe161 [periplasm] → ADP [cytosol] + Phosphate [cytosol] + PPi [cytosol] + H+ [cytosol]

85. ijo1366_ECOLI_1271_MLDCP1App
   H2O + murein5px4p → alaala + murein3px4p  (periplasm)

86. ijo1366_ECOLI_1259_MDDEP2pp
   H2O + murein3px4p → murein4p3p  (periplasm)

87. ijo1366_ECOLI_1350_MLTGY2pp
   murein4p3p → anhgm3p + anhgm4p  (periplasm)

88. ijo1366_ECOLI_1214_AGM3PApp
   H2O + anhgm3p → LalaDgluMdap + anhgm  (periplasm)

89. ijo1366_ECOLI_1216_AGM4PApp
   H2O + anhgm4p → LalaDgluMdapDala + anhgm  (periplasm)

90. ijo1366_ECOLI_1346_4PCPpp
   H2O + LalaDgluMdapDala → ala-D + LalaDgluMdap  (periplasm)

91. ijo1366_ECOLI_1215_AGM4PCPpp
   H2O + anhgm4p → ala-D + anhgm3p  (periplasm)

92. ijo1366_ECOLI_1260_MLDCP2Bpp
   H2O + murein4p3p → ala-D + murein3p3p  (periplasm)

93. ijo1366_ECOLI_1349_MLTGY3pp
   murein3p3p → 2 anhgm3p  (periplasm)

94. ijo1366_ECOLI_1272_MDDEP3pp
   H2O + murein5px4p → murein5p4p  (periplasm)

95. ijo1366_ECOLI_1265_MDDCP4pp
   H2O + murein5p4p → ala-D + murein4p4p  (periplasm)

96. ijo1366_ECOLI_1351_MLTGY1pp
   murein4p4p → 2 anhgm4p  (periplasm)

97. ijo1366_ECOLI_1261_MLDCP1Bpp
   H2O + murein4p4p → ala-D + murein4p3p  (periplasm)

98. ijo1366_ECOLI_1270_MDDCP1pp
   H2O + murein5px4p → ala-D + murein4px4p  (periplasm)

99. ijo1366_ECOLI_1262_MDDEP1pp
   H2O + murein4px4p → murein4p4p  (periplasm)

100. E. coli biomass objective function (iJO1366) - core - with 53.95 GAM estimate
   2.6e-05 [2Fe-2S] iron-sulfur cluster [cytosol] + 0.00026 [4Fe-4S] iron-sulfur cluster [cytosol] + 48.6015 H2O [cytosol] + 54.1248 ATP [cytosol] + 0.001831 NAD [cytosol] + 0.000447 NADP [cytosol] + 0.000576 CoA [cytosol] + 0.000223 FAD [cytosol] + 0.000223 Pyridoxal phosphate [cytosol] + 0.000223 S-Adenosyl-L-methionine [cytosol] + 0.006715 Fe2+ [cytosol] + 0.26316 L-Glutamate [cytosol] + 0.000223 Heme [cytosol] + 0.000691 Manganese [cytosol] + 0.612638 Glycine [cytosol] + 0.000341 Zn2+ [cytosol] + 0.513689 L-Alanine [cytosol] + 0.215096 GTP [cytosol] + 0.343161 L-Lysine [cytosol] + 0.241055 L-Aspartate [cytosol] + 0.004338 Sulfate [cytosol] + 0.295792 L-Arginine [cytosol] + 0.133508 CTP [cytosol] + 0.26316 L-Glutamine [cytosol] + 0.215792 L-Serine [cytosol] + 0.000223 TPP [cytosol] + 0.153686 L-Methionine [cytosol] + 0.144104 UTP [cytosol] + 0.005205 Ca2+ [cytosol] + 0.056843 L-Tryptophan [cytosol] + 0.185265 L-Phenylalanine [cytosol] + 0.137896 L-Tyrosine [cytosol] + 0.09158 L-Cysteine [cytosol] + 0.000223 Tetrahydrofolate [cytosol] + 2e-06 btn [cytosol] + 0.450531 L-Leucine [cytosol] + 0.026166 dATP [cytosol] + 0.094738 L-Histidine [cytosol] + 0.000223 5-10-Methylenetetrahydrofolate [cytosol] + 0.221055 L-Proline [cytosol] + 0.241055 L-Asparagine [cytosol] + 2.5e-05 Co2+ [cytosol] + 0.423162 L-Valine [cytosol] + 0.253687 L-Threonine [cytosol] + 0.000223 10-Formyltetrahydrofolate [cytosol] + 0.195193 K+ [cytosol] + 0.000223 Riboflavin [cytosol] + 0.027017 dGTP [cytosol] + 0.000323 ni2 [cytosol] + 0.008675 Mg [cytosol] + 0.290529 L-Isoleucine [cytosol] + 0.027017 dCTP [cytosol] + 0.026166 TTP [cytosol] + 0.005205 cl [cytosol] + 0.000223 Siroheme [cytosol] + 0.013013 NH3 [cytosol] + 5.5e-05 udcpdp [cytosol] + 0.000223 2-Octaprenyl-6-hydroxyphenol [cytosol] + 0.019456 kdo2-lipid iva [extracellular space] + 7e-06 Molybdate [cytosol] + 0.000122 Bis-molybdopterin guanine dinucleotide [cytosol] + 0.000709 cu2 [cytosol] + 0.007808 fe3 [cytosol] + 0.013894 murein5px4p [periplasm] + 0.017868 Phosphatidylethanolamine (dihexadecanoyl, n-C16:0) [cytosol] + 0.045946 pe160 [periplasm] + 0.054154 Phosphatidylethanolamine (dihexadec-9enoyl, n-C16:1) [cytosol] + 0.02106 pe161 [periplasm] → 53.95 ADP [cytosol] + 53.9457 Phosphate [cytosol] + 0.773903 PPi [cytosol] + 53.95 H+ [cytosol]

101. ijo1366_ECOLI_1239_NTD1pp
   H2O + dump → Phosphate + duri  (periplasm)

102. ijo1366_ECOLI_1179_AAMYLpp
   14glucan → malthx  (periplasm)

103. ijo1366_ECOLI_1298_PLIPA1E120pp
   H2O + pe120 → 2agpe120 + H+ + ddca  (periplasm)

104. ECOLI_2080_FE3HOXexs
   fe3 + fe3hox-un → fe3hox  (extracellular space)

105. ijo1366_ECOLI_1203_23PDE9pp
   H2O + 23cgmp → H+ + 3gmp  (periplasm)

106. ijo1366_ECOLI_1207_3NTD9pp
   H2O + 3gmp → Phosphate + gsn  (periplasm)

107. ijo1366_ECOLI_1337_TYRPpp
   H2O + tyrp → Phosphate + tyr-L  (periplasm)

108. ijo1366_ECOLI_1246_GPDDA5pp
   H2O + g3pi → H+ + glyc3p + inost  (periplasm)

109. ijo1366_ECOLI_1218_ASNNpp
   H2O + asn-L → asp-L + nh4  (periplasm)

110. ijo1366_ECOLI_1235_42A12BOOXpp
   H2O + O2 + dopa → h2o2 + nh4 + 34dhpac  (periplasm)

111. ijo1366_ECOLI_1253_NTD9pp
   H2O + gmp → Phosphate + gsn  (periplasm)

112. ijo1366_ECOLI_1202_23PDE4pp
   H2O + 23ccmp → H+ + 3cmp  (periplasm)

113. ijo1366_ECOLI_1206_3NTD4pp
   H2O + 3cmp → Phosphate + cytd  (periplasm)

114. ijo1366_ECOLI_1213_NTD7pp
   H2O + amp → Phosphate + adn  (periplasm)

115. ijo1366_ECOLI_2078_CPGNexs
   cpgn-un + fe3 → cpgn  (extracellular space)

116. ijo1366_ECOLI_1303_PLIPA2E160pp
   H2O + pe160 → 1agpe160 + H+ + hdca  (periplasm)

117. ijo1366_ECOLI_1183_LPLIPAL1E160pp
   1agpe160 + H2O → H+ + hdca + Glycerophosphoethanolamine  (periplasm)

118. ijo1366_ECOLI_1340_UACGALPpp
   H2O + udpacgal → 2 H+ + ump + acgal1p  (periplasm)

119. ijo1366_ECOLI_1344_NTD2pp
   H2O + ump → Phosphate + uri  (periplasm)

120. ijo1366_ECOLI_1209_ACGAL1PPpp
   H2O + acgal1p → Phosphate + acgal  (periplasm)

121. ijo1366_ECOLI_1267_MLDCP2App
   H2O + murein5p5p → alaala + murein5p3p  (periplasm)

122. ijo1366_ECOLI_1264_MDDCP5pp
   H2O + murein5p3p → ala-D + murein4p3p  (periplasm)

123. ijo1366_ECOLI_1348_PETNT181pp
   lipa + pe181 → 12dgr181 + enlipa  (periplasm)

124. ijo1366_ECOLI_1204_23PDE2pp
   H2O + 23cump → H+ + 3ump  (periplasm)

125. ijo1366_ECOLI_1208_3NTD2pp
   H2O + 3ump → Phosphate + uri  (periplasm)

126. ijo1366_ECOLI_1254_GTHRDHpp
   H2O + gthrd → glu-L + cgly  (periplasm)

127. ijo1366_ECOLI_1176_CU1Opp
   O2 + 4 H+ + 4 cu → 2 H2O + 4 cu2  (periplasm)

128. ijo1366_ECOLI_1266_MDDCP3pp
   H2O + murein5p5p → ala-D + murein5p4p  (periplasm)

129. ijo1366_ECOLI_1335_PTHRpp
   H2O + thrp → Phosphate + thr-L  (periplasm)

130. ijo1366_ECOLI_1234_NTD12pp
   H2O + dimp → Phosphate + din  (periplasm)

131. ijo1366_ECOLI_1247_GPDDA3pp
   H2O + g3ps → ser-L + H+ + glyc3p  (periplasm)

132. ijo1366_ECOLI_2079_FEENTERexs
   enter + fe3 → feenter  (extracellular space)

133. ijo1366_ECOLI_1355_MCTP2App
   murein5p5p5p → 2 ala-D + murein5px4px4p  (periplasm)

134. ijo1366_ECOLI_1273_MDDCP2pp
   H2O + murein5px4px4p → ala-D + murein4px4px4p  (periplasm)

135. ijo1366_ECOLI_1263_MDDEP4pp
   H2O + murein4px4px4p → murein4px4p4p  (periplasm)

136. ijo1366_ECOLI_1352_MLTGY4pp
   murein4px4p4p → anhgm4p + murein4px4p  (periplasm)

137. ijo1366_ECOLI_1306_PLIPA1E161pp
   H2O + pe161 → 2agpe161 + H+ + hdcea  (periplasm)

138. ijo1366_ECOLI_1226_NTD4pp
   H2O + cmp → Phosphate + cytd  (periplasm)

139. ijo1366_ECOLI_1310_PLIPA1E181pp
   H2O + pe181 → 2agpe181 + H+ + ocdcea  (periplasm)

140. ijo1366_ECOLI_1305_PLIPA2E161pp
   H2O + pe161 → 1agpe161 + H+ + hdcea  (periplasm)

141. ijo1366_ECOLI_1184_LPLIPAL1E161pp
   1agpe161 + H2O → H+ + Glycerophosphoethanolamine + hdcea  (periplasm)

142. ijo1366_ECOLI_1178_PHYTSpp
   6 H2O + minohp → 6 Phosphate + inost  (periplasm)

143. ijo1366_ECOLI_1257_LACZpp
   H2O + LACT → glc-D + gal  (periplasm)

144. ijo1366_ECOLI_1229_LA4NTpp
   colipa + uLa4n → udcpp + acolipa  (periplasm)

145. ijo1366_ECOLI_1243_GPDDA1pp
   H2O + g3pc → H+ + glyc3p + chol  (periplasm)

146. ijo1366_ECOLI_1342_UDPGALPpp
   H2O + udpgal → 2 H+ + ump + gal1p  (periplasm)

147. ijo1366_ECOLI_1249_GAL1PPpp
   H2O + gal1p → Phosphate + gal  (periplasm)

148. ijo1366_ECOLI_1330_PGPP180pp
   H2O + pgp180 → Phosphate + pg180  (periplasm)

149. ijo1366_ECOLI_1297_PLIPA2E120pp
   H2O + pe120 → 1agpe120 + H+ + ddca  (periplasm)

150. ijo1366_ECOLI_1180_LPLIPAL1E120pp
   1agpe120 + H2O → H+ + Glycerophosphoethanolamine + ddca  (periplasm)

151. ijo1366_ECOLI_1248_GALM2pp
   gal-bD → gal  (periplasm)

152. ijo1366_ECOLI_1300_PLIPA1E140pp
   H2O + pe140 → 2agpe140 + H+ + ttdca  (periplasm)

153. ijo1366_ECOLI_1341_UDPGPpp
   H2O + udpg → 2 H+ + g1p + ump  (periplasm)

154. ijo1366_ECOLI_1242_G1PPpp
   H2O + g1p → Phosphate + glc-D  (periplasm)

155. ijo1366_ECOLI_1343_UGLCURPpp
   H2O + udpglcur → 2 H+ + ump + glcur1p  (periplasm)

156. ijo1366_ECOLI_1250_GUR1PPpp
   H2O + glcur1p → Phosphate + glcur  (periplasm)

157. ijo1366_ECOLI_1301_PLIPA2E141pp
   H2O + pe141 → 1agpe141 + H+ + ttdcea  (periplasm)

158. ijo1366_ECOLI_1182_LPLIPAL1E141pp
   1agpe141 + H2O → H+ + Glycerophosphoethanolamine + ttdcea  (periplasm)

159. ijo1366_ECOLI_2077_LIPAHT2ex
   h + hdca + colipa → h2o + hacolipa  (extracellular space)

160. ijo1366_ECOLI_1231_NTD6pp
   H2O + dAMP → Phosphate + dad-2  (periplasm)

161. ijo1366_ECOLI_1354_MCTP1Bpp
   murein5p5p → alaala + murein5px3p  (periplasm)

162. ijo1366_ECOLI_1268_MLDCP3App
   H2O + murein5px3p → alaala + murein3px3p  (periplasm)

163. ijo1366_ECOLI_1258_MLDEP1pp
   H2O + murein3px3p → murein3p3p  (periplasm)

164. ijo1366_ECOLI_1269_MLDEP2pp
   H2O + murein5px3p → murein5p3p  (periplasm)

165. ECOLI_2081_FECRMexs
   fe3 + fecrm-un → fecrm  (extracellular space)

166. ijo1366_ECOLI_1331_PGPP181pp
   H2O + pgp181 → Phosphate + pg181  (periplasm)

167. ijo1366_ECOLI_1238_NTD5pp
   H2O + dtmp → Phosphate + thymd  (periplasm)

168. ECOLI_1175_ECAP1pp
   2 unagamuf → H+ + C03543 + eca2und  (periplasm)

169. ECOLI_1339_UDCPDPpp
   H2O + C03543 → Phosphate + H+ + udcpp  (periplasm)

170. ECOLI_1240_ECAP2pp
   eca2und + unagamuf → H+ + C03543 + eca3und  (periplasm)

171. ECOLI_1241_ECAP3pp
   eca3und + unagamuf → H+ + C03543 + eca4und  (periplasm)

172. ECOLI_1227_ECA4OALpp
   colipa + eca4und → H+ + C03543 + eca4colipa  (periplasm)

173. Enterobacterial common antigen (x4) O-antigen ligase (periplasm)
   colipa + eca4und → H+ + eca4colipa + Undecaprenyl diphosphate; C04574  (periplasm)

174. Lipid A core kinase (periplasm)
   colipa + Undecaprenyl diphosphate; C04574 → udcpp + Core oligosaccharide lipid A diphosphate  (periplasm)

175. Undecaprenyl-diphosphatase (periplasm)
   H2O + Undecaprenyl diphosphate; C04574 → Phosphate + H+ + udcpp  (periplasm)

176. Enterobacterial common antigen polymerase (periplasm)
   eca3und + unagamuf → H+ + eca4und + Undecaprenyl diphosphate; C04574  (periplasm)

177. Enterobacterial common antigen polymerase (periplasm)
   eca2und + unagamuf → H+ + eca3und + Undecaprenyl diphosphate; C04574  (periplasm)

178. ijo1366_ECOLI_1325_PGPP120pp
   H2O + pgp120 → Phosphate + pg120  (periplasm)

179. ijo1366_ECOLI_1309_PLIPA2E181pp
   H2O + pe181 → 1agpe181 + H+ + ocdcea  (periplasm)

180. ijo1366_ECOLI_1186_LPLIPAL1E181pp
   1agpe181 + H2O → H+ + Glycerophosphoethanolamine + ocdcea  (periplasm)

181. ijo1366_ECOLI_1302_PLIPA1E141pp
   H2O + pe141 → 2agpe141 + H+ + ttdcea  (periplasm)

182. ijo1366_ECOLI_1338_UACGAMPpp
   H2O + uacgam → 2 H+ + ump + acgam1p  (periplasm)

183. ijo1366_ECOLI_1210_ACGAM1PPpp
   H2O + acgam1p → Phosphate + acgam  (periplasm)

184. ijo1366_ECOLI_1336_TREHpp
   H2O + tre → 2 glc-D  (periplasm)

185. ijo1366_ECOLI_1329_PGPP161pp
   H2O + pgp161 → Phosphate + pg161  (periplasm)

186. ijo1366_ECOLI_1201_23PDE7pp
   H2O + 23camp → H+ + 3amp  (periplasm)

187. ijo1366_ECOLI_1205_3NTD7pp
   H2O + 3amp → Phosphate + adn  (periplasm)

188. ijo1366_ECOLI_1256_NTD11pp
   H2O + imp → Phosphate + ins  (periplasm)

189. ijo1366_ECOLI_1326_PGPP140pp
   H2O + pgp140 → Phosphate + pg140  (periplasm)

190. ijo1366_ECOLI_1328_PGPP160pp
   H2O + pgp160 → Phosphate + pg160  (periplasm)

191. ijo1366_ECOLI_1332_PPTHpp
   H2O + ppt → Phosphate + h2  (periplasm)

192. ECOLI_2076_ARBTNexs
   arbtn + fe3 → arbtn  (extracellular space)

193. ijo1366_ECOLI_1333_PSP_Lpp
   H2O + pser-L → Phosphate + ser-L  (periplasm)

194. ijo1366_ECOLI_1304_PLIPA1E160pp
   H2O + pe160 → 2agpe160 + H+ + hdca  (periplasm)

195. ijo1366_ECOLI_1230_CYANSTpp
   tsul + cyan → H+ + so3 + tcynt  (periplasm)

196. ijo1366_ECOLI_1327_PGPP141pp
   H2O + pgp141 → Phosphate + pg141  (periplasm)

197. ijo1366_ECOLI_1347_PETNT161pp
   lipa + pe161 → 12dgr161 + enlipa  (periplasm)

198. ECOLI_2082_FEOXAMexs
   fe3 + feoxam-un → feoxam  (extracellular space)

199. ijo1366_ECOLI_1345_NTD10pp
   H2O + xmp → Phosphate + xtsn  (periplasm)

200. Aerobactin Fe-loading reaction (spontaneous)
   arbtn + fe3 → Aerobactin  (extracellular space)

201. Enterobacterial common antigen polymerase (periplasm)
   2 unagamuf → H+ + eca2und + Undecaprenyl diphosphate; C04574  (periplasm)

202. Fe(III) hydroxamate Fe-loading reaction (spontaneaous)
   fe3 + fe3hox-un → fe3hox  (extracellular space)

203. Ferrichrome Fe(III)-loading reaction (spontaneous)
   fe3 + fecrm-un → fecrm  (extracellular space)

204. Ferroxamine Fe3-loading reaction (spontaneous)
   fe3 + feoxam-un → feoxam  (extracellular space)

205. ijo1366_ECOLI_847_GLBRAN2
   glycogen → Branching glycogen  (cytosol)

206. ijo1366_ECOLI_49_DAGK141
   1,2-Diacyl-sn-glycerol (ditetradec-7-enoyl, n-C14:1) + ATP → ADP + H+ + 1,2-ditetradec-7-enoyl-sn-glycerol 3-phosphate  (cytosol)

207. ECOLI_749_FEOXAMR1
   fadh2 + 2 Generic ferrioxamine-Fe-III → FAD + 2 Fe2+ + 2 H+ + 2 feoxam-un  (cytosol)

208. ijo1366_ECOLI_755_SHCHF
   Fe2+ + scl → 3 H+ + Siroheme  (cytosol)

209. SUF [2Fe-2S] Synthesis
   H2O + ATP + 2 Fe2+ + fadh2 + SufBCD scaffold complex + 2 SufSE with bound sulfur → ADP + Phosphate + FAD + 7 H+ + SufBCD with bound [2Fe-2S] cluster + 2 SufSE sulfur acceptor complex  (cytosol)

210. SUF [2Fe-2S] Synthesis II
   H2O + ATP + 2 Fe2+ + fadh2 + SufBCD with bound [2Fe-2S] cluster + 2 SufSE with bound sulfur → ADP + Phosphate + FAD + 7 H+ + SufBCD with two bound [2Fe-2S] clusters + 2 SufSE sulfur acceptor complex  (cytosol)

211. ISC [2Fe-2S] Synthesis
   2 Fe2+ + fadh2 + 2 IscS with bound sulfur + IscU scaffold protein → FAD + 6 H+ + 2 IscS sulfur acceptor protein + IscU with bound [2Fe-2S] cluster  (cytosol)

212. ISC Cysteine desulfuration
   L-Cysteine + IscS sulfur acceptor protein → L-Alanine + IscS with bound sulfur  (cytosol)

213. 8-amino-7-oxononanoate synthase
   L-Alanine + Pimeloyl-[acyl-carrier protein] → CO2 + ACP + 8aonn  (cytosol)

214. ijo1366_ECOLI_206_UAGAAT
   uacgam + 3hmrsACP ⇌ ACP + u3aga  (cytosol)

215. ijo1366_ECOLI_327_AACPS8
   ATP + ACP + Decanoate → PPi + AMP + Decanoyl-ACP  (cytosol)

216. ijo1366_ECOLI_667_3OAS120
   H+ + Malonyl-acyl-carrierprotein- + Decanoyl-ACP → CO2 + ACP + 3oddecACP  (cytosol)

217. ijo1366_ECOLI_328_AACPS7
   ATP + ACP + ddca → PPi + AMP + ddcaACP  (cytosol)

218. ijo1366_ECOLI_678_FA120ACPHi
   H2O + ddcaACP → H+ + ACP + ddca  (cytosol)

219. ijo1366_ECOLI_336_MCOATA
   Malonyl-CoA + ACP ⇌ CoA + Malonyl-acyl-carrierprotein-  (cytosol)

220. ijo1366_ECOLI_882_3OAS100
   H+ + Malonyl-acyl-carrierprotein- + ocACP → CO2 + ACP + 3-oxodecanoyl-acp  (cytosol)

221. ijo1366_ECOLI_326_ACOATA
   Acetyl-CoA + ACP ⇌ CoA + Acetyl-ACP  (cytosol)

222. ijo1366_ECOLI_288_KAS14
   H+ + Malonyl-acyl-carrierprotein- + Acetyl-ACP → CO2 + ACP + actACP  (cytosol)

223. ijo1366_ECOLI_338_3OAR40
   NADPH + H+ + actACP ⇌ NADP + 3haACP  (cytosol)